SN12C_Zielinski_2017_core (PhysiCelldFBA/dfba_sbml_models): Triacylglycerol Synthesis
Organism: Homo sapiens
4 reactions and 11 genes.
The model file names no subsystems; reactions are grouped by the subsystem or pathway that their identifiers have in BiGG, VMH, KEGG or MetaCyc, so a group may be only a fragment of its pathway.

1. glycerol-3-phosphate acyltransferase (GPAM_hs)
   R total Coenzyme A + Glycerol 3-phosphate → lysophosphatidic acid (homo sapiens) + Coenzyme A  (cytosol)
   Genes: GPAM

2. 1-acylglycerol-3-phosphate O-acyltransferase 1 (AGPAT1)
   R total 2 coenzyme A + lysophosphatidic acid (homo sapiens) → Coenzyme A + phosphatidic acid (homo sapiens)  (cytosol)
   Genes: AGPAT4 or AGPAT5 or AGPAT3 or GPAT4 or AGPAT1 or AGPAT2 or AGPAT3

3. phosphatidic acid phosphatase (PPAP)
   H2O + phosphatidic acid (homo sapiens) → diacylglycerol (homo sapiens) + Phosphate  (cytosol)
   Genes: PLPP1 or PLPP1 or PLPP3 or PLPP2

4. lipase (LPS2)
   diacylglycerol (homo sapiens) + H2O → R total + H+ + monoacylglycerol 2 (homo sapiens)  (cytosol)
   Genes: LPL